Streptomycin biosynthesis in Merdimonas faecis (metagenomic species pangenome msp_0379)
Subsystem of Gut microbiome atlas model msp_0379, a genome-scale metabolic model of Merdimonas faecis (metagenomic species pangenome msp_0379). It holds 6 reactions.
The model file names no subsystems; reactions are grouped by the subsystem or pathway that their identifiers have in BiGG, VMH, KEGG or MetaCyc, so a group may be only a fragment of its pathway.

reaction | equation | compartment | EC | gene rule | PMID
ATP:D-glucose 6-phosphotransferase | ATP + D-Glucose => ADP + D-glucose-6-phosphate | cytosol | 2.7.1.1, 2.7.1.2 | - | -
1D-myo-Inositol 3-phosphate phosphahydrolase | H2O + Inositol 3-phosphate => Phosphate + H+ + L-Inositol | cytosol | 3.1.3.25 | - | -
dTTP:alpha-D-glucose-1-phosphate thymidylyltransferase | Glucose-1-phosphate + TTP <=> PPi + dTDPglucose | cytosol | 2.7.7.24, 2.7.7.33 | - | -
dTDPglucose 4,6-hydro-lyase | dTDPglucose => H2O + dTDP-4-oxo-6-deoxy-D-glucose | cytosol | 4.2.1.46 | - | -
dTDP-4-dehydro-6-deoxy-D-glucose 3,5-epimerase | dTDP-4-oxo-6-deoxy-D-glucose <=> dTDP-4-oxo-L-rhamnose | cytosol | 5.1.3.13 | - | -
dTDP-6-deoxy-L-mannose:NADP+ 4-oxidoreductase | NADPH + H+ + dTDP-4-oxo-L-rhamnose => NADP + dTDP-rhamnose | cytosol | 1.1.1.133 | - | -